Heme synthesis in Propionibacterium acnes KPA171202
Subsystem of AGORA 1.03 Propionibacterium acnes KPA171202, a genome-scale metabolic model of Propionibacterium acnes KPA171202. It holds 10 reactions and 11 genes.

- L-Glutamate 1-semialdehyde ⇌ 5-Amino-4-oxopentanoate in the cytosol. glutamate-1-semialdehyde aminotransferase (EC 5.4.3.8), encoded by g.580.peg.1494.
- 2 5-Amino-4-oxopentanoate → 2 H2O + H+ + Porphobilinogen in the cytosol. Porphobilinogen Synthase (EC 4.2.1.24), encoded by g.580.peg.1102.
- H2O + 4 Porphobilinogen → Hydroxymethylbilane + 4 Ammonium in the cytosol. Hydroxymethylbilane Synthase (EC 2.5.1.61, 4.3.1.8), encoded by g.580.peg.1275.
- Hydroxymethylbilane → H2O + Uroporphyrinogen III in the cytosol. Uroporphyrinogen-Iii Synthase (EC 4.2.1.75), encoded by g.580.peg.1315 or g.580.peg.1674.
- 4 H+ + Uroporphyrinogen III → 4 CO2 + Coproporphyrinogen III in the cytosol. Uroporphyrinogen Decarboxylase (Uroporphyrinogen Iii) (EC 4.1.1.37), encoded by g.580.peg.1655.
- Coproporphyrinogen III + 2 H+ + O2 → 2 CO2 + 2 H2O + Protoporphyrinogen IX in the cytosol. Coproporphyrinogen Oxidase (O2 Required) (EC 1.3.3.3), encoded by g.580.peg.2137.
- 3 O2 + 2 Protoporphyrinogen IX → 6 H2O + 2 Protoporphyrin in the cytosol. protoporphyrin hydrolase, encoded by g.580.peg.1545 or g.580.peg.1192.
- Fe2+ + Protoporphyrin → 2 H+ + Protoheme in the cytosol. Ferrochelatase, Cytosol, encoded by g.580.peg.1899.
- Farnesyl diphosphate + H2O + Protoheme → Heme O + Diphosphate in the cytosol. Heme O synthase (EC 2.5.1.-), encoded by g.580.peg.91.
- UroporphyrinogenI + 4 H+ → 4 CO2 + Coproporphyrinogen I in the cytosol. uroporphyrinogen decarboxylase (uroporphyrinogen I), encoded by g.580.peg.1655.

Genes: g.580.peg.2137, g.580.peg.1899, g.580.peg.1494, g.580.peg.91, g.580.peg.1275, g.580.peg.1102, g.580.peg.1545, g.580.peg.1192, g.580.peg.1315, g.580.peg.1674, g.580.peg.1655